Taurine and hypotaurine metabolism in Helicobacter pylori oki673
Subsystem of 1382925.3 (emmamglass/PATHGENN), a genome-scale metabolic model of Helicobacter pylori oki673. It holds 3 reactions and 3 genes.
The model file names no subsystems; reactions are grouped by the subsystem or pathway that their identifiers have in BiGG, VMH, KEGG or MetaCyc, so a group may be only a fragment of its pathway.
The model names genes by KEGG entries, such as hpyg:HPOKI673_04595. These are probably homologs, not this organism's own genes.

- Phosphate + Acetyl-CoA ⇌ CoA + Acetylphosphate in the cytosol. Acetyl-Coa:Phosphate Acetyltransferase (EC 2.3.1.8), encoded by hpyg:HPOKI673_04595.
- ATP + Acetate ⇌ ADP + Acetylphosphate in the cytosol. Acetate Kinase (Ec:2.7.2.1) (EC 2.7.2.15), encoded by hpyg:HPOKI673_04590.
- Taurine + (5-L-Glutamyl)-peptide ⇌ 5-Glutamyl-taurine + Peptide in the cytosol. (5-L-Glutamyl)-Peptide:Taurine 5-Glutamyltransferase (EC 2.3.2.2), encoded by hpyg:HPOKI673_05555.

Genes: hpyg:HPOKI673_04595, hpyg:HPOKI673_04590, hpyg:HPOKI673_05555